Pathway: Nitrogen metabolism - Listeria monocytogenes M7 (serotype 4a)
KEGG pathway lmq00910
Organism: Listeria monocytogenes M7 (serotype 4a) (Prokaryotes > Bacteria > Bacilli > Listeria)
Genes are placed on KEGG's reference pathway by orthology. The organism may not use every step.
Class: Metabolism > Energy metabolism

[Reactions]
- Ammonia => L-Glutamine. ATP + L-Glutamate + Ammonia <=> ADP + Orthophosphate + L-Glutamine (R00253, EC 6.3.1.2). Catalysed by glutamine synthetase: glnA (LMM7_1384).
- L-Glutamate <=> Ammonia. L-Glutamate + NADP+ + H2O <=> 2-Oxoglutarate + Ammonia + NADPH + H+ (R00248, EC 1.4.1.13, 1.4.1.4). Catalysed by glutamate dehydrogenase (NADP+): gdhA (LMM7_0590); glutamate synthase (NADPH) large chain: gltB (LMM7_1821); glutamate synthase (NADPH) small chain: gltD (LMM7_1820).
- L-Glutamine => L-Glutamate. 2 L-Glutamate + NADP+ <=> L-Glutamine + 2-Oxoglutarate + NADPH + H+ (R00114, EC 1.4.1.13). Catalysed by glutamate synthase (NADPH) large chain: gltB; glutamate synthase (NADPH) small chain: gltD.
- CO2 => HCO3-. HCO3- + H+ <=> CO2 + H2O (R10092, EC 4.2.1.1). Catalysed by carbonic anhydrase: cah (LMM7_0843).
